Sulfur metabolism - Synechocystis sp. PCC 6803 PCC-N
KEGG pathway sys00920
Organism: Synechocystis sp. PCC 6803 PCC-N (Prokaryotes > Bacteria > Cyanobacteriota > Synechocystis)
The steps and any description are KEGG's general ones. This genome's genes are matched to them by orthology.
Class: Metabolism > Energy metabolism

[Assimilatory sulfate reduction, sulfate => H2S (module M00176, complete in this genome)]
1. Sulfate <=> Adenylyl sulfate. ATP + Sulfate <=> Diphosphate + Adenylyl sulfate (R00529, EC 2.7.7.4). Catalysed by sulfate adenylyltransferase: met3 (SYNPCCN_1759).
2. Adenylyl sulfate => 3'-Phosphoadenylyl sulfate. ATP + Adenylyl sulfate <=> ADP + 3'-Phosphoadenylyl sulfate (R00509, EC 2.7.1.25). Catalysed by adenylylsulfate kinase: cysC (SYNPCCN_0381).
3. 3'-Phosphoadenylyl sulfate => Sulfite. Thioredoxin + 3'-Phosphoadenylyl sulfate <=> Thioredoxin disulfide + Sulfite + Adenosine 3',5'-bisphosphate (R02021, EC 1.8.4.8). Catalysed by phosphoadenosine phosphosulfate reductase: cysH (SYNPCCN_0233).
4. Sulfite <=> Hydrogen sulfide. Hydrogen sulfide + 6 Oxidized ferredoxin + 3 H2O <=> Sulfite + 6 Reduced ferredoxin + 6 H+ (R00859, EC 1.8.7.1). Catalysed by sulfite reductase (ferredoxin): sir (SYNPCCN_0293).

[Cysteine biosynthesis, serine => cysteine (module M00021, complete in this genome)]
1. L-Serine => O-Acetyl-L-serine. L-Serine + Acetyl-CoA <=> O-Acetyl-L-serine + CoA (R00586, EC 2.3.1.30). Catalysed by serine O-acetyltransferase: cysE (SYNPCCN_1591).
2. O-Acetyl-L-serine + Hydrogen sulfide => L-Cysteine. O-Acetyl-L-serine + Hydrogen sulfide <=> L-Cysteine + Acetate (R00897, EC 2.5.1.47). Catalysed by cysteine synthase: cysM (SYNPCCN_0086), cysK (SYNPCCN_0875).

[Further reactions]
Sulfate <=> Adenylyl sulfate. ADP + Sulfate <=> Orthophosphate + Adenylyl sulfate (R00530, EC 2.7.7.5). Catalysed by sulfate adenylyltransferase (ADP) / ATP adenylyltransferase: sll0509 (SYNPCCN_2860).
3'-Phosphoadenylyl sulfate => Adenylyl sulfate. 3'-Phosphoadenylyl sulfate + H2O <=> Adenylyl sulfate + Orthophosphate (R00508, EC 3.1.3.7). Catalysed by 3'(2'), 5'-bisphosphate nucleotidase: cysQ (SYNPCCN_2897).
Hydrogen sulfide => Polysulfide. n Hydrogen sulfide + n Quinone <=> Polysulfide + n Hydroquinone (R10152, EC 1.8.5.4). Catalysed by sulfide:quinone oxidoreductase: slr0876 (SYNPCCN_1021).

[Other genes on the map]
sbpA (SYNPCCN_2945): sulfate binding protein SbpA [K23163]
cysT (SYNPCCN_2947): sulfate transport system permease protein [K02046]
cysW (SYNPCCN_2948): sulfate transport system permease protein [K02047]
cysA (SYNPCCN_2949): sulfate transport system permease protein [K02045; EC 7.3.2.3]

[Modules complete in this genome]
Cysteine biosynthesis, serine => cysteine (M00021)
Assimilatory sulfate reduction, sulfate => H2S (M00176)
